Pathway: Base excision repair - Bifidobacterium longum subsp. infantis ATCC 15697 (Tokyo)
KEGG pathway blon03410
Organism: Bifidobacterium longum subsp. infantis ATCC 15697 (Tokyo) (Prokaryotes > Bacteria > Actinomycetota > Bifidobacterium)
Genes are placed on KEGG's reference pathway by orthology. The organism may not use every step.
Class: Genetic Information Processing > Replication and repair

Base excision repair (BER) is the predominant DNA damage repair pathway for the processing of small base lesions, derived from oxidation and alkylation damages. BER is normally defined as DNA repair initiated by lesion-specific DNA glycosylases and completed by either of the two sub-pathways: short-patch BER where only one nucleotide is replaced and long-patch BER where 2-13 nucleotides are replaced. Each sub-pathway of BER relies on the formation of protein complexes that assemble at the site of the DNA lesion and facilitate repair in a coordinated fashion. This process of complex formation appears to provide an increase in specificity and efficiency to the BER pathway, thereby facilitating the maintenance of genome integrity by preventing the accumulation of highly toxic repair intermediates.

Genes:
  BLIJ_0281: endonuclease III [K10773; EC 3.2.2.-, 4.2.99.18]
  BLIJ_0704: uracil-DNA glycosylase [K03648; EC 3.2.2.27]
  BLIJ_2129: putative adenine glycosylase [K03575; EC 3.2.2.31]
  BLIJ_0120: DNA glycosylase [K03649; EC 3.2.2.28]
  BLIJ_0943: putative exodeoxyribonuclease [K01142; EC 3.1.11.2]
  BLIJ_1417: putative endonuclease [K01151; EC 3.1.21.2]
  BLIJ_0742: DNA ligase [K01972; EC 6.5.1.2]
